# Glutathione metabolism - Cupriavidus sp. KK10
KEGG pathway cuk00480
Organism: Cupriavidus sp. KK10 (Prokaryotes > Bacteria > Betaproteobacteria > Cupriavidus)
The steps and any description are KEGG's general ones. This genome's genes are matched to them by orthology.
Class: Metabolism > Metabolism of other amino acids

Glutathione biosynthesis, glutamate => glutathione (module M00118, complete in this genome):
(1) L-Glutamate => gamma-L-Glutamyl-L-cysteine. ATP + L-Glutamate + L-Cysteine <=> ADP + Orthophosphate + gamma-L-Glutamyl-L-cysteine (R00894, EC 6.3.2.2). Catalysed by glutamate---cysteine ligase: gshA (KB879_01985); glutamate---cysteine ligase / carboxylate-amine ligase: KB879_30495.
(2) gamma-L-Glutamyl-L-cysteine => Glutathione. ATP + gamma-L-Glutamyl-L-cysteine + Glycine <=> ADP + Orthophosphate + Glutathione (R00497, EC 6.3.2.3). Catalysed by glutathione synthase: gshB (KB879_01990).

Further reactions:
- 5-Oxoproline => L-Glutamate. ATP + 5-Oxoproline + 2 H2O <=> ADP + Orthophosphate + L-Glutamate (R00251, EC 3.5.2.9). Catalysed by 5-oxoprolinase (ATP-hydrolysing) subunit A: pxpA (KB879_00515); 5-oxoprolinase (ATP-hydrolysing) subunit B: pxpB (KB879_00505); 5-oxoprolinase (ATP-hydrolysing) subunit C: KB879_00510.
- NADPH + Glutathione disulfide => NADP+ + Glutathione. 2 Glutathione + NADP+ <=> Glutathione disulfide + NADPH + H+ (R00115, EC 1.8.1.7). Catalysed by glutathione reductase (NADPH): gorA (KB879_39050), KB879_31005.
- Glutathione => Glutathione disulfide. Hydrogen peroxide + 2 Glutathione <=> Glutathione disulfide + 2 H2O (R00274, EC 1.11.1.9). Catalysed by glutathione peroxidase: KB879_00235, KB879_27925.
- Glutathione => Cys-Gly + L-Glutamate. Glutathione + H2O <=> Cys-Gly + L-Glutamate (R00494, EC 3.4.19.13). Catalysed by gamma-glutamyltranspeptidase / glutathione hydrolase: ggt (KB879_25800), ggt (KB879_05460), KB879_09710, KB879_11445, ggt (KB879_11555), KB879_15315.
- Cys-Gly => Glycine + L-Cysteine. Cys-Gly + H2O <=> L-Cysteine + Glycine (R00899, EC 3.4.11.1, 3.4.11.2). Catalysed by leucyl aminopeptidase: KB879_27155; aminopeptidase N: pepN (KB879_04965).
- Glutathione + L-Amino acid => (5-L-Glutamyl)-L-amino acid + Cys-Gly. Glutathione + L-Amino acid <=> Cys-Gly + (5-L-Glutamyl)-L-amino acid (R01262, EC 2.3.2.2). Catalysed by gamma-glutamyltranspeptidase / glutathione hydrolase: ggt, KB879_09710, KB879_11445, KB879_15315.
- RX + Glutathione => R-S-Glutathione. RX + Glutathione <=> Halide + R-S-Glutathione (R03522, EC 2.5.1.18). Catalysed by glutathione S-transferase: KB879_17450, KB879_25235, KB879_26235, KB879_21275, gstA (KB879_00245), KB879_00765, KB879_01140, KB879_05485, KB879_07915, KB879_08420, KB879_28045.
- R-S-Glutathione => R-S-Cysteinylglycine + L-Glutamate. R-S-Glutathione + H2O <=> R-S-Cysteinylglycine + L-Glutamate (R03916, EC 2.3.2.2). Catalysed by gamma-glutamyltranspeptidase / glutathione hydrolase: ggt, KB879_09710, KB879_11445, KB879_15315.
- R-S-Cysteinylglycine => S-Substituted L-cysteine + Glycine. R-S-Cysteinylglycine + H2O <=> S-Substituted L-cysteine + Glycine (R04951, EC 3.4.11.1, 3.4.11.2). Catalysed by leucyl aminopeptidase: KB879_27155; aminopeptidase N: pepN.
- Glutathione <=> Cys-Gly + 5-Oxoproline (R11861, EC 4.3.2.7). Catalysed by glutathione-specific gamma-glutamylcyclotransferase: KB879_25860.
- Glutathione => Glutathione disulfide. 2 Glutathione + ROOH <=> Glutathione disulfide + H2O + ROH (R12578, EC 1.11.1.27). Catalysed by glutathione-dependent peroxiredoxin: KB879_10255; glutaredoxin/glutathione-dependent peroxiredoxin: KB879_28650.
- NADP+ => NADPH. Isocitrate + NADP+ <=> 2-Oxoglutarate + CO2 + NADPH + H+ (R00267, EC 1.1.1.42). Catalysed by isocitrate dehydrogenase: KB879_14710, icd (KB879_27695).
- NADP+ => NADPH. 6-Phospho-D-gluconate + NADP+ <=> 6-Phospho-2-dehydro-D-gluconate + NADPH + H+ (R02034, EC 1.1.1.43). Catalysed by phosphogluconate 2-dehydrogenase: KB879_14030.
- NADP+ => NADPH. beta-D-Glucose 6-phosphate + NADP+ <=> D-Glucono-1,5-lactone 6-phosphate + NADPH + H+ (R02736, EC 1.1.1.363, 1.1.1.49). Catalysed by glucose-6-phosphate 1-dehydrogenase: zwf (KB879_17725), zwf (KB879_01935), zwf (KB879_12650).
- Putrescine => Spermidine. S-Adenosylmethioninamine + Putrescine <=> 5'-Methylthioadenosine + Spermidine (R01920, EC 2.5.1.16). Catalysed by spermidine synthase: KB879_25125, KB879_25145, KB879_37135.
- Cadaverine => Aminopropylcadaverine. S-Adenosylmethioninamine + Cadaverine <=> 5'-Methylthioadenosine + Aminopropylcadaverine (R08359, EC 2.5.1.16). Catalysed by spermidine synthase: KB879_25125, KB879_25145, KB879_37135.

Modules complete in this genome:
- Glutathione biosynthesis, glutamate => glutathione (M00118)
